# Cardiolipin Biosynthesis CL(18:1(9Z)/18:1(9Z)/22:5(7Z,10Z,13Z,16Z,19Z)/18:1(9Z)) (SMP0094551, PW095572)

Organism: Rattus norvegicus
Category: Metabolic

## Summary
Cardiolipin (CL) is an important component of the inner mitochondrial membrane where it constitutes about 20% of the total lipid composition. It is essential for the optimal function of numerous enzymes that are involved in mitochondrial energy metabolism (Wikipedia). Cardiolipin biosynthesis occurs mainly in the mitochondria, but there also exists an alternative synthesis route for CDP-diacylglycerol that takes place in the endoplasmic reticulum. This second route may supplement this pathway. All membrane-localized enzymes are coloured dark green in the image. First, dihydroxyacetone phosphate (or glycerone phosphate) from glycolysis is used by the cytosolic enzyme glycerol-3-phosphate dehydrogenase [NAD(+)] to synthesize sn-glycerol 3-phosphate. Second, the mitochondrial outer membrane enzyme glycerol-3-phosphate acyltransferase esterifies an acyl-group to the sn-1 position of sn-glycerol 3-phosphate to form 1-acyl-sn-glycerol 3-phosphate (lysophosphatidic acid or LPA). Third, the enzyme 1-acyl-sn-glycerol-3-phosphate acyltransferase converts LPA into phosphatidic acid (PA or 1,2-diacyl-sn-glycerol 3-phosphate) by esterifying an acyl-group to the sn-2 position of the glycerol backbone. PA is then transferred to the inner mitochondrial membrane to continue cardiolipin synthesis. Fourth, magnesium-dependent phosphatidate cytidylyltransferase catalyzes the conversion of PA into CDP-diacylglycerol. Fifth, CDP-diacylglycerol--glycerol-3-phosphate 3-phosphatidyltransferase synthesizes phosphatidylglycerophosphate (PGP). Sixth, phosphatidylglycerophosphatase and protein-tyrosine phosphatase dephosphorylates PGP to form phosphatidylglycerol (PG). Last, cardiolipin synthase catalyzes the synthesis of cardiolipin by transferring a phosphatidyl group from a second CDP-diacylglycerol to PG. It requires a divalent metal cation cofactor.

## Proteins
Phosphatidate cytidylyltransferase (Cds2, G3V8W2); Phosphatidylglycerophosphatase and protein-tyrosine phosphatase 1 (Ptpmt1, G3V7B6); CDP-diacylglycerol--glycerol-3-phosphate 3-phosphatidyltransferase (Pgs1, D4A5W8); Cardiolipin synthase (CMP-forming) (Crls1, Q5U2V5); Glycerol-3-phosphate dehydrogenase [NAD(+)] (Gpd1l, D3ZAP9); Glycerol-3-phosphate acyltransferase 2, mitochondrial (Gpat2, D3ZI76); 1-acylglycerol-3-phosphate O-acyltransferase 1

## Metabolites
CDP-DG(18:1(9Z)/18:1(9Z)); CDP-DG(22:5(7Z,10Z,13Z,16Z,19Z)/18:1(9Z)); CL(18:1(9Z)/18:1(9Z)/22:5(7Z,10Z,13Z,16Z,19Z)/18:1(9Z)); Coenzyme A; Cytidine monophosphate; Cytidine triphosphate; Dihydroxyacetone phosphate; Glycerol 3-phosphate; Hydrogen Ion; LPA(18:1(9Z)/0:0); NAD; NADH; Oleoyl-CoA; PA(18:1(9Z)/18:1(9Z)); PG(18:1(9Z)/18:1(9Z)); PGP(18:1(9Z)/18:1(9Z)); Phosphate; Pyrophosphate; Water

## Steps
1. NADH + Dihydroxyacetone phosphate + Hydrogen Ion => NAD + Glycerol 3-phosphate; catalyst: Glycerol-3-phosphate dehydrogenase [NAD(+)], cytoplasmic (Gpd1l)
2. Oleoyl-CoA + Glycerol 3-phosphate => Coenzyme A + LPA(18:1(9Z)/0:0); catalyst: Glycerol-3-phosphate acyltransferase 2, mitochondrial (Gpat2)
3. LPA(18:1(9Z)/0:0) + Oleoyl-CoA => Coenzyme A + PA(18:1(9Z)/18:1(9Z)); catalyst: 1-acylglycerol-3-phosphate O-acyltransferase 1
4. Transport: PA(18:1(9Z)/18:1(9Z)) [Mitochondrial Outer Membrane] => PA(18:1(9Z)/18:1(9Z)) [Mitochondrial Inner Membrane]
5. Cytidine triphosphate + PA(18:1(9Z)/18:1(9Z)) => CDP-DG(18:1(9Z)/18:1(9Z)) + Pyrophosphate; catalyst: Phosphatidate cytidylyltransferase (Cds2); EC 2.7.7.41
6. CDP-DG(18:1(9Z)/18:1(9Z)) + Glycerol 3-phosphate => Cytidine monophosphate + PGP(18:1(9Z)/18:1(9Z)); catalyst: CDP-diacylglycerol--glycerol-3-phosphate 3-phosphatidyltransferase (Pgs1); EC 2.7.8.5
7. Water + PGP(18:1(9Z)/18:1(9Z)) => PG(18:1(9Z)/18:1(9Z)) + Phosphate; catalyst: Phosphatidylglycerophosphatase and protein-tyrosine phosphatase 1 (Ptpmt1)
8. CDP-DG(22:5(7Z,10Z,13Z,16Z,19Z)/18:1(9Z)) + PG(18:1(9Z)/18:1(9Z)) => Cytidine monophosphate + CL(18:1(9Z)/18:1(9Z)/22:5(7Z,10Z,13Z,16Z,19Z)/18:1(9Z)); catalyst: Cardiolipin synthase (CMP-forming) (Crls1)

## Linked pathways
Glycolysis via Dihydroxyacetone phosphate